Lactobacillus parabuchneri strain FAM21834 (Tjmoutinho/Lactobacillus): Glyoxylate and dicarboxylate metabolism
Organism: Lentilactobacillus parabuchneri
8 reactions and 8 genes.
The model file names no subsystems; reactions are grouped by the subsystem or pathway that their identifiers have in BiGG, VMH, KEGG or MetaCyc, so a group may be only a fragment of its pathway.

- NAD + Glycerate ⇌ NADH + H+ + Tartronate semialdehyde in the cytosol. (R)-Glycerate:NAD+ oxidoreductase (EC 1.1.1.60), encoded by 152331_._20_._peg_._225 or 152331_._20_._peg_._225.
- NADP + Glycerate ⇌ NADPH + H+ + Tartronate semialdehyde in the cytosol. (R)-Glycerate:NADP+ oxidoreductase (EC 1.1.1.60), encoded by 152331_._20_._peg_._225 or 152331_._20_._peg_._225.
- NADP + Glycolate ⇌ NADPH + Glyoxalate + H+ in the cytosol. Glycolate:NADP+ oxidoreductase (EC 1.1.1.26, 1.1.1.79), encoded by 152331_._20_._peg_._697 and 152331_._20_._peg_._697.
- NAD + Glycolate ⇌ NADH + Glyoxalate + H+ in the cytosol. Glycolate:NAD+ oxidoreductase (EC 1.1.1.26, 1.1.1.29, 1.1.99.14), encoded by (152331_._20_._peg_._697 and 152331_._20_._peg_._697) or 152331_._20_._peg_._697.
- 4-Hydroxy-2-oxoglutarate ⇌ Pyruvate + Glyoxalate in the cytosol. 4-hydroxy-2-oxoglutarate glyoxylate-lyase (pyruvate-forming) (EC 4.1.3.16, 4.1.3.42), encoded by ((152331_._20_._peg_._269 or 152331_._20_._peg_._824 or 152331_._20_._peg_._890) and (152331_._20_._peg_._269 or 152331_._20_._peg_._824 or 152331_._20_._peg_._890)) or (152331_._20_._peg_._269 or 152331_._20_._peg_._824 or 152331_._20_._peg_._890).
- NAD + Glycine + Tetrahydrofolate ⇌ NADH + CO2 + NH3 + 5-10-Methylenetetrahydrofolate in the cytosol. glycine synthase (EC 1.4.4.2, 1.8.1.4, 2.1.2.10), encoded by 152331_._20_._peg_._501.
- NAD + Formate → NADH + CO2 in the cytosol. Formate:NAD+ oxidoreductase (EC 1.17.1.9, 1.2.1.2), encoded by 152331_._20_._peg_._909.
- H+ + Hydroxypyruvate ⇌ CO2 + Glycolaldehyde in the cytosol. hydroxypyruvate carboxy-lyase (glycolaldehyde-forming) (EC 4.1.1.40), encoded by 152331_._20_._peg_._1610.

Genes: 152331_._20_._peg_._225, 152331_._20_._peg_._697, 152331_._20_._peg_._501, 152331_._20_._peg_._269, 152331_._20_._peg_._824, 152331_._20_._peg_._890, 152331_._20_._peg_._909, 152331_._20_._peg_._1610